Path2Models BMID000000141482: Pyrimidine metabolism
Organism: Chlamydia trachomatis (strain L2c)
45 reactions and 36 genes.
The model assigns no subsystems; reactions are grouped by the KEGG pathway of their KEGG reaction, so a group may be only a fragment of its pathway. Arrows are two-way because the pipeline did not curate directions.

reaction | equation | compartment | EC | gene rule | PMID
MNXR56029_i: ATP:UMP phosphotransferase | UDP + ADP ⇌ ATP + UMP(2-) | intracellular | 2.7.4.14, 2.7.4.22, 2.7.4.25, 2.7.4.4 | CTL2C_616 or CTL2C_633 or MetaCyc_GJU4_479_MONOMER or MetaCyc_GJU4_717_MONOMER | -
MNXR3875_i: Uridine 5'-monophosphate phosphohydrolase | H2O + UMP(2-) ⇌ uridine + phosphate | intracellular | 3.1.3.1, 3.1.3.2, 3.1.3.25, 3.1.3.31, 3.1.3.5, 3.1.4.16 | CTL2C_890 | -
MNXR56043_i: GTP:uridine 5'-phosphotransferase | H(+) + uridine + GTP ⇌ H(+) + GDP(2-) + UMP(2-) | intracellular | 2.7.1.48 | - | -
MNXR55181_i: GTP:cytidine 5'-phosphotransferase | H(+) + cytidine + GTP ⇌ H(+) + GDP(2-) + CMP | intracellular | 2.7.1.-, 2.7.1.48 | - | -
MNXR3903_i: Uridine triphosphate pyrophosphohydrolase | H(+) + diphosphate(3-) + UMP(2-) ⇌ UTP (3-) + H2O | intracellular | 3.1.3.31, 3.1.4.1, 3.6.1.19, 3.6.1.23, 3.6.1.8, 3.6.1.9 | CTL2C_309 | -
MNXR59158_i: UTP:RNA uridylyltransferase | diphosphate(3-) + A 3'-phosphopolynucleotide ⇌ UTP (3-) + A 3'-phosphopolynucleotide | intracellular | 2.7.7.48, 2.7.7.52, 2.7.7.6 | CTL2C_249 or CTL2C_282 or CTL2C_921 | -
MNXR59153_i: polyribonucleotide:phosphate uridylyltransferase | UDP + A 3'-phosphopolynucleotide ⇌ A 3'-phosphopolynucleotide + phosphate | intracellular | 2.7.7.8 | CTL2C_85 | -
MNXR59157_i: CTP:RNA cytidylyltransferase (DNA-directed) | A 3'-phosphopolynucleotide + CTP(3-) ⇌ diphosphate(3-) + A 3'-phosphopolynucleotide | intracellular | 2.7.7.48, 2.7.7.6 | CTL2C_249 or CTL2C_282 or CTL2C_921 | -
MNXR59155_i: polyribonucleotide:phosphate cytidylyltransferase | CDP + A 3'-phosphopolynucleotide ⇌ A 3'-phosphopolynucleotide + phosphate | intracellular | 2.7.7.8 | CTL2C_85 | -
MNXR14584_i: Deoxycytidine triphosphate:DNA deoxynucleotidyltransferase (DNA-directed) | diphosphate(3-) + DNA ⇌ dCTP(3-) + DNA | intracellular | 2.7.7.7 | CTL2C_151 or CTL2C_321 or CTL2C_402 or CTL2C_417 or CTL2C_537 or CTL2C_622 or CTL2C_710 or CTL2C_801 | -
MNXR55764_i: ATP:dCDP phosphotransferase | H(+) + ATP + dCDP ⇌ dCTP(3-) + ADP | intracellular | 2.7.4.6 | CTL2C_739 or MetaCyc_GJU4_531_MONOMER | -
MNXR1475_i: dCTP aminohydrolase | H(+) + H2O + dCTP(3-) ⇌ NH4(+) + dUTP(3-) | intracellular | 3.5.4.13, 3.5.4.14 | CTL2C_867 or MetaCyc_GJU4_41_MONOMER | -
MNXR1816_i: dUTP nucleotidohydrolase | H2O + dUTP(3-) ⇌ H(+) + diphosphate(3-) + dUMP | intracellular | 3.6.1.19, 3.6.1.23 | CTL2C_531 or CTL2C_309 or MetaCyc_GJU4_306_MONOMER | -
MNXR56041_i: ATP:dUMP phosphotransferase | dUDP + ADP ⇌ dUMP + ATP | intracellular | 2.7.4.14, 2.7.4.22, 2.7.4.25, 2.7.4.4, 2.7.4.9, 2.7.4.- | CTL2C_512 | -
MNXR5095_i: 5,10-Methylenetetrahydrofolate:dUMP C-methyltransferase | (6R)-5,10-methylenetetrahydrofolate + dUMP ⇌ dTMP + dihydrofolate(2-) | intracellular | 2.1.1.45 | MetaCyc_GJU4_645_MONOMER | -
MNXR55303_i: ATP:dTMP phosphotransferase | dTDP + ADP ⇌ dTMP + ATP | intracellular | 2.7.4.12, 2.7.4.9 | CTL2C_512 or MetaCyc_GJU4_197_MONOMER | -
MNXR3878_i: Thymidylate 5'-phosphohydrolase | H2O + dTMP ⇌ thymidine + phosphate | intracellular | 3.1.3.35, 3.1.3.5 | CTL2C_890 | -
MNXR5091_i: ATP:thymidine 5'-phosphotransferase | H(+) + dTMP + ADP ⇌ ATP + thymidine | intracellular | 2.7.1.21 | - | -
MNXR5093_i: thymidine:phosphate deoxy-alpha-D-ribosyltransferase | thymidine + phosphate ⇌ thymine + 2-deoxy-alpha-D-ribose 1-phosphate(2-) | intracellular | 2.4.2.2, 2.4.2.4 | - | -
MNXR14585_i: deoxythymidine triphosphate:DNA deoxynucleotidyltransferase (DNA-directed) | diphosphate(3-) + DNA ⇌ dTTP(3-) + DNA | intracellular | 2.7.7.7 | CTL2C_151 or CTL2C_321 or CTL2C_402 or CTL2C_417 or CTL2C_537 or CTL2C_622 or CTL2C_710 or CTL2C_801 | -
MNXR55761_i: ATP:dTDP phosphotransferase | H(+) + dTDP + ATP ⇌ dTTP(3-) + ADP | intracellular | 2.7.4.6 | CTL2C_739 or MetaCyc_GJU4_531_MONOMER | -
MNXR56037_i: UMP:diphosphate phospho-alpha-D-ribosyltransferase | uracil + 5-phosphoribosyl diphosphate ⇌ diphosphate(3-) + UMP(2-) | intracellular | 2.4.2.9 | - | -
MNXR5306_i: ATP:uridine 5'-phosphotransferase | H(+) + ADP + UMP(2-) ⇌ uridine + ATP | intracellular | 2.7.1.48 | - | -
MNXR4548_i: Uridine:phosphate alpha-D-ribosyltransferase | uridine + phosphate ⇌ uracil + alpha-D-ribose 1-phosphate(2-) | intracellular | 2.4.2.2, 2.4.2.3 | - | -
MNXR1306_i: Cytosine aminohydrolase | H(+) + H2O + cytosine ⇌ NH4(+) + uracil | intracellular | 3.5.4.1 | MetaCyc_GJU4_899_MONOMER | -
MNXR1476_i: CTP aminohydrolase | H(+) + H2O + CTP(3-) ⇌ UTP (3-) + NH4(+) | intracellular | 3.5.4.13 | CTL2C_867 | -
MNXR1317_i: UTP:ammonia ligase (ADP-forming) | 2 H(+) + CTP(3-) + ADP + phosphate ⇌ UTP (3-) + NH4(+) + ATP | intracellular | 6.3.4.2 | CTL2C_579 | -
MNXR1374_i: Cytidine aminohydrolase | H(+) + H2O + cytidine ⇌ NH4(+) + uridine | intracellular | 3.5.4.5 | - | -
MNXR55759_i: ATP:UDP phosphotransferase | H(+) + UDP + ATP ⇌ UTP (3-) + ADP | intracellular | 2.7.4.6 | CTL2C_739 or MetaCyc_GJU4_531_MONOMER | -
MNXR32700_i: UTP:L-glutamine amido-ligase (ADP-forming) | 2 H(+) + CTP(3-) + ADP + L-glutamate + phosphate ⇌ UTP (3-) + H2O + ATP + L-glutamine zwitterion | intracellular | 6.3.4.2 | CTL2C_579 or MetaCyc_GJU4_192_MONOMER | -
MNXR55756_i: UTP phosphohydrolase | H(+) + H(+) + UDP + phosphate ⇌ UTP (3-) + H2O | intracellular | 3.1.3.31, 3.1.3.8, 3.6.1.15, 3.6.1.28, 3.6.1.3, 3.6.1.39, 3.6.1.5, 3.6.1.6, 3.6.1.9, 3.6.3.44, 3.6.4.1, 3.6.4.12, 3.6.4.13, 3.6.4.2, 3.6.4.8, 3.6.4.9 | - | -
MNXR55754_i: UDP phosphohydrolase | UDP + H2O ⇌ H(+) + UMP(2-) + phosphate | intracellular | 3.1.3.31, 3.6.1.15, 3.6.1.22, 3.6.1.42, 3.6.1.5, 3.6.1.6, 3.6.1.9, 3.6.4.9 | - | -
MNXR55763_i: ATP:dUDP phosphotransferase | H(+) + ATP + dUDP ⇌ dUTP(3-) + ADP | intracellular | 2.7.4.6 | CTL2C_739 or MetaCyc_GJU4_531_MONOMER | -
MNXR3877_i: Cytidine-5'-monophosphate phosphohydrolase | H2O + CMP ⇌ cytidine + phosphate | intracellular | 3.1.3.1, 3.1.3.2, 3.1.3.5 | CTL2C_890 | -
MNXR1376_i: ATP:cytidine 5'-phosphotransferase | H(+) + CMP + ADP ⇌ ATP + cytidine | intracellular | 2.7.1.-, 2.7.1.48, 2.7.1.76 | - | -
MNXR55892_i: 2'-Deoxyuridine 5'-diphosphate:oxidized-thioredoxin 2'-oxidoreductase | thioredoxin + UDP ⇌ thioredoxin disulfide + H2O + dUDP | intracellular | 1.17.4.1 | CTL2C_192 or CTL2C_236 or MetaCyc_GJU4_880_MONOMER or MetaCyc_GJU4_881_MONOMER | -
MNXR5117_i: NADPH:oxidized-thioredoxin oxidoreductase | H(+) + thioredoxin disulfide + NADPH ⇌ thioredoxin + NADP(+) | intracellular | 1.6.4.5, 1.8.1.9 | CTL2C_606 or MetaCyc_GJU4_103_MONOMER | -
MNXR55890_i: 2'-Deoxycytidine diphosphate:oxidized-thioredoxin 2'-oxidoreductase | thioredoxin + CDP ⇌ thioredoxin disulfide + H2O + dCDP | intracellular | 1.17.4.1 | CTL2C_192 or CTL2C_236 or MetaCyc_GJU4_880_MONOMER or MetaCyc_GJU4_881_MONOMER | -
MNXR55188_i: ATP:dCMP phosphotransferase | dCDP + ADP ⇌ dCMP(2-) + ATP | intracellular | 2.7.4.14, 2.7.4.25, 2.7.4.- | CTL2C_633 or MetaCyc_GJU4_479_MONOMER | -
MNXR3876_i: 2'-Deoxycytidine 5'-monophosphate phosphohydrolase | H2O + dCMP(2-) ⇌ 2'-deoxycytidine + phosphate | intracellular | 3.1.3.-, 3.1.3.5 | CTL2C_890 | -
MNXR55753_i: dCDP nucleotidohydrolase | H2O + dCDP ⇌ H(+) + dCMP(2-) + phosphate | intracellular | 3.6.1.12, 3.6.1.15, 3.6.1.19, 3.6.1.6, 3.6.1.9 | CTL2C_633 | -
MNXR55760_i: ATP:CDP phosphotransferase | H(+) + CDP + ATP ⇌ CTP(3-) + ADP | intracellular | 2.7.4.3, 2.7.4.6 | CTL2C_739 or MetaCyc_GJU4_531_MONOMER | -
MNXR55788_i: CTP phosphohydrolase | H2O + CTP(3-) ⇌ H(+) + CDP + phosphate | intracellular | 3.1.3.2, 3.1.3.8, 3.1.4.16, 3.1.4.37, 3.6.1.15, 3.6.1.28, 3.6.1.3, 3.6.1.5, 3.6.1.6, 3.6.1.9, 3.6.3.44, 3.6.4.1, 3.6.4.12, 3.6.4.13, 3.6.4.2, 3.6.4.8, 3.6.4.9 | - | -
MNXR55182_i: ATP:CMP phosphotransferase | CDP + ADP ⇌ ATP + CMP | intracellular | 2.7.4.14, 2.7.4.25, 2.7.4.3 | CTL2C_633 or MetaCyc_GJU4_479_MONOMER | -
MNXR59079_i: CDP phosphohydrolase | H2O + CDP ⇌ H(+) + CMP + phosphate | intracellular | 3.1.3.2, 3.1.3.31, 3.1.4.16, 3.1.4.37, 3.6.1.15, 3.6.1.5, 3.6.1.6, 3.6.1.9, 3.6.4.9 | - | -